One subsystem of importModel (LabFisUFV/lista-GEM), a genome-scale metabolic model of Yarrowia lipolytica CLIB122: 42 reactions and 7 genes.

- decanoyl-CoA + H2O -> CoA + decanoate + H+ in the peroxisome. peroxisomal acyl-CoA thioesterase (EC 3.1.2.2), encoded by YALI0F14729g. Reaction included due to orthology with S. cerevisiae gene, added by getModelFromHomology
- H2O + lauroyl-CoA -> CoA + H+ + laurate in the peroxisome. peroxisomal acyl-CoA thioesterase (EC 3.1.2.2), encoded by YALI0F14729g. Reaction included due to orthology with S. cerevisiae gene, added by getModelFromHomology
- H2O + palmitoyl-CoA -> CoA + H+ + palmitate in the peroxisome. peroxisomal acyl-CoA thioesterase (EC 3.1.2.2), encoded by YALI0F14729g. Reaction included due to orthology with S. cerevisiae gene, added by getModelFromHomology
- H2O + myristoyl-CoA -> CoA + H+ + myristate in the peroxisome. peroxisomal acyl-CoA thioesterase (EC 3.1.2.2), encoded by YALI0F14729g. Reaction included due to orthology with S. cerevisiae gene, added by getModelFromHomology
- H2O + stearoyl-CoA -> CoA + H+ + stearate in the peroxisome. peroxisomal acyl-CoA thioesterase (EC 3.1.2.2), encoded by YALI0F14729g. Reaction included due to orthology with S. cerevisiae gene, added by getModelFromHomology
- H2O + octanoyl-CoA -> CoA + H+ + octanoate in the peroxisome. peroxisomal acyl-CoA thioesterase (EC 3.1.2.2), encoded by YALI0F14729g. Reaction included due to orthology with S. cerevisiae gene, added by getModelFromHomology
- H+ + NADPH + trans-but-2-enoyl-ACP -> NADP(+) + butanoyl-ACP in the mitochondrion. enoyl-ACP reductase (butanoyl-ACP) (EC 1.3.1.104), encoded by YALI0C19624g. Reaction included due to orthology and bidirectional BLAST with S. cerevisiae gene, added by getModelFromHomology
- H+ + NADPH + trans-hex-2-enoyl-ACP -> NADP(+) + hexanoyl-ACP in the mitochondrion. enoyl-ACP reductase (hexanoyl-ACP) (EC 1.3.1.104), encoded by YALI0C19624g. Reaction included due to orthology and bidirectional BLAST with S. cerevisiae gene, added by getModelFromHomology
- H+ + NADPH + trans-oct-2-enoyl-ACP -> NADP(+) + octanoyl-ACP in the mitochondrion. enoyl-ACP reductase (octanoyl-ACP) (EC 1.3.1.104), encoded by YALI0C19624g. Reaction included due to orthology and bidirectional BLAST with S. cerevisiae gene, added by getModelFromHomology
- lauroyl-CoA + malonyl-CoA + H+ -> CO2 + CoA + 3-oxotetradecanoyl-CoA in the endoplasmic reticulum membrane. elongase I (3-oxotetradecanoyl-CoA) (EC 2.3.1.199), encoded by YALI0B20196g. Reaction included due to bidirectional BLAST with S. cerevisiae gene, added by getModelFromHomology
- H+ + 3-oxotetradecanoyl-CoA + NADPH -> NADP(+) + (S)-3-hydroxytetradecanoyl-CoA in the endoplasmic reticulum membrane. B-ketoacyl-CoA reductase ((S)-3-hydroxytetradecanoyl-CoA) (EC 1.1.1.330), encoded by YALI0A06787g. Reaction included due to orthology and bidirectional BLAST with S. cerevisiae gene, added by getModelFromHomology
- (S)-3-hydroxytetradecanoyl-CoA <-> H2O + trans-tetradec-2-enoyl-CoA in the endoplasmic reticulum membrane. B-hydroxyacyl-CoA dehydratase (trans-tetradec-2-enoyl-CoA) (EC 4.2.1.134), encoded by YALI0F11935g. Reaction included due to orthology with S. cerevisiae gene, added by getModelFromHomology
- H+ + NADPH + trans-tetradec-2-enoyl-CoA -> myristoyl-CoA + NADP(+) in the endoplasmic reticulum membrane. trans-2-enoyl-CoA reductase (n-C14:0CoA) (EC 1.3.1.93), encoded by YALI0A04983g. Reaction included due to orthology with S. cerevisiae gene, added by getModelFromHomology
- malonyl-CoA + H+ + myristoyl-CoA -> CO2 + CoA + 3-oxopalmitoyl-CoA in the endoplasmic reticulum membrane. elongase I (3-oxopalmitoyl-CoA) (EC 2.3.1.199), encoded by YALI0B20196g. Reaction included due to bidirectional BLAST with S. cerevisiae gene, added by getModelFromHomology
- H+ + 3-oxopalmitoyl-CoA + NADPH -> NADP(+) + (S)-3-hydroxypalmitoyl-CoA in the endoplasmic reticulum membrane. B-ketoacyl-CoA reductase ((S)-3-hydroxypalmitoyl-CoA) (EC 1.1.1.330), encoded by YALI0A06787g. Reaction included due to orthology and bidirectional BLAST with S. cerevisiae gene, added by getModelFromHomology
- (S)-3-hydroxypalmitoyl-CoA <-> H2O + trans-hexadec-2-enoyl-CoA in the endoplasmic reticulum membrane. B-hydroxyacyl-CoA dehydratase (trans-hexadec-2-enoyl-CoA) (EC 4.2.1.134), encoded by YALI0F11935g. Reaction included due to orthology with S. cerevisiae gene, added by getModelFromHomology
- H+ + NADPH + trans-hexadec-2-enoyl-CoA -> palmitoyl-CoA + NADP(+) in the endoplasmic reticulum membrane. trans-2-enoyl-CoA reductase (n-C16:0CoA) (EC 1.3.1.93), encoded by YALI0A04983g. Reaction included due to orthology with S. cerevisiae gene, added by getModelFromHomology
- malonyl-CoA + H+ + palmitoyl-CoA -> CO2 + CoA + 3-oxooctadecanoyl-CoA in the endoplasmic reticulum membrane. elongase II (3-oxooctadecanoyl-CoA) (EC 2.3.1.199), encoded by YALI0B20196g. Reaction included due to bidirectional BLAST with S. cerevisiae gene, added by getModelFromHomology
- H+ + 3-oxooctadecanoyl-CoA + NADPH -> NADP(+) + 3-hydroxyoctadecanoyl-CoA in the endoplasmic reticulum membrane. B-ketoacyl-CoA reductase (3-hydroxyoctadecanoyl-CoA) (EC 1.1.1.330), encoded by YALI0A06787g. Reaction included due to orthology and bidirectional BLAST with S. cerevisiae gene, added by getModelFromHomology
- 3-hydroxyoctadecanoyl-CoA <-> H2O + trans-octadec-2-enoyl-CoA in the endoplasmic reticulum membrane. B-hydroxyacyl-CoA dehydratase (trans-octadec-2-enoyl-CoA) (EC 4.2.1.134), encoded by YALI0F11935g. Reaction included due to orthology with S. cerevisiae gene, added by getModelFromHomology
- H+ + NADPH + trans-octadec-2-enoyl-CoA -> stearoyl-CoA + NADP(+) in the endoplasmic reticulum membrane. trans-2-enoyl-CoA reductase (n-C18:0CoA) (EC 1.3.1.93), encoded by YALI0A04983g. Reaction included due to orthology with S. cerevisiae gene, added by getModelFromHomology
- malonyl-CoA + H+ + stearoyl-CoA -> CO2 + CoA + 3-oxoicosanoyl-CoA in the endoplasmic reticulum membrane. elongase II or III (3-oxoicosanoyl-CoA) (EC 2.3.1.199), encoded by YALI0B20196g. Reaction included due to orthology and bidirectional BLAST with S. cerevisiae gene, added by getModelFromHomology
- H+ + 3-oxoicosanoyl-CoA + NADPH -> NADP(+) + 3-hydroxyicosanoyl-CoA in the endoplasmic reticulum membrane. B-ketoacyl-CoA reductase (3-hydroxyicosanoyl-CoA) (EC 1.1.1.330), encoded by YALI0A06787g. Reaction included due to orthology and bidirectional BLAST with S. cerevisiae gene, added by getModelFromHomology
- 3-hydroxyicosanoyl-CoA <-> H2O + trans-icos-2-enoyl-CoA in the endoplasmic reticulum membrane. B-hydroxyacyl-CoA dehydratase (trans-icos-2-enoyl-CoA) (EC 4.2.1.134), encoded by YALI0F11935g. Reaction included due to orthology with S. cerevisiae gene, added by getModelFromHomology
- H+ + NADPH + trans-icos-2-enoyl-CoA -> icosanoyl-CoA + NADP(+) in the endoplasmic reticulum membrane. trans-2-enoyl-CoA reductase (n-C20:0CoA) (EC 1.3.1.93), encoded by YALI0A04983g. Reaction included due to orthology with S. cerevisiae gene, added by getModelFromHomology
- malonyl-CoA + H+ + icosanoyl-CoA -> CO2 + CoA + 3-oxodocosanoyl-CoA in the endoplasmic reticulum membrane. elongase II or III (3-oxodocosanoyl-CoA) (EC 2.3.1.199), encoded by YALI0B20196g. Reaction included due to orthology and bidirectional BLAST with S. cerevisiae gene, added by getModelFromHomology
- H+ + 3-oxodocosanoyl-CoA + NADPH -> NADP(+) + 3-hydroxydocosanoyl-CoA in the endoplasmic reticulum membrane. B-ketoacyl-CoA reductase (3-hydroxydocosanoyl-CoA) (EC 1.1.1.330), encoded by YALI0A06787g. Reaction included due to orthology and bidirectional BLAST with S. cerevisiae gene, added by getModelFromHomology
- 3-hydroxydocosanoyl-CoA <-> H2O + trans-docos-2-enoyl-CoA in the endoplasmic reticulum membrane. B-hydroxyacyl-CoA dehydratase (trans-docos-2-enoyl-CoA) (EC 4.2.1.134), encoded by YALI0F11935g. Reaction included due to orthology with S. cerevisiae gene, added by getModelFromHomology
- H+ + NADPH + trans-docos-2-enoyl-CoA -> docosanoyl-CoA + NADP(+) in the endoplasmic reticulum membrane. trans-2-enoyl-CoA reductase (n-C22:0CoA) (EC 1.3.1.93), encoded by YALI0A04983g. Reaction included due to orthology with S. cerevisiae gene, added by getModelFromHomology
- malonyl-CoA + H+ + docosanoyl-CoA -> CO2 + CoA + 3-oxotetracosanoyl-CoA in the endoplasmic reticulum membrane. elongase II or III (3-oxotetracosanoyl-CoA) (EC 2.3.1.199), encoded by YALI0B20196g. Reaction included due to orthology and bidirectional BLAST with S. cerevisiae gene, added by getModelFromHomology
- H+ + 3-oxotetracosanoyl-CoA + NADPH -> NADP(+) + 3-hydroxytetracosanoyl-CoA in the endoplasmic reticulum membrane. B-ketoacyl-CoA reductase (3-hydroxytetracosanoyl-CoA) (EC 1.1.1.330), encoded by YALI0A06787g. Reaction included due to orthology and bidirectional BLAST with S. cerevisiae gene, added by getModelFromHomology
- 3-hydroxytetracosanoyl-CoA <-> H2O + trans-tetracos-2-enoyl-CoA in the endoplasmic reticulum membrane. B-hydroxyacyl-CoA dehydratase (trans-tetracos-2-enoyl-CoA) (EC 4.2.1.134), encoded by YALI0F11935g. Reaction included due to orthology with S. cerevisiae gene, added by getModelFromHomology
- H+ + NADPH + trans-tetracos-2-enoyl-CoA -> tetracosanoyl-CoA + NADP(+) in the endoplasmic reticulum membrane. trans-2-enoyl-CoA reductase (n-C24:0CoA) (EC 1.3.1.93), encoded by YALI0A04983g. Reaction included due to orthology with S. cerevisiae gene, added by getModelFromHomology
- malonyl-CoA + H+ + tetracosanoyl-CoA -> CO2 + CoA + 3-oxohexacosanoyl-CoA in the endoplasmic reticulum membrane. elongase III (3-oxohexacosanoyl-CoA) (EC 2.3.1.199), encoded by YALI0B20196g. Reaction included due to orthology and bidirectional BLAST with S. cerevisiae gene, added by getModelFromHomology
- H+ + 3-oxohexacosanoyl-CoA + NADPH -> NADP(+) + (S)-3-hydroxyhexacosanoyl-CoA in the endoplasmic reticulum membrane. B-ketoacyl-CoA reductase ((S)-3-hydroxyhexacosanoyl-CoA) (EC 1.1.1.330), encoded by YALI0A06787g. Reaction included due to orthology and bidirectional BLAST with S. cerevisiae gene, added by getModelFromHomology
- (S)-3-hydroxyhexacosanoyl-CoA <-> H2O + trans-hexacos-2-enoyl-CoA in the endoplasmic reticulum membrane. B-hydroxyacyl-CoA dehydratase (trans-hexacos-2-enoyl-CoA) (EC 4.2.1.134), encoded by YALI0F11935g. Reaction included due to orthology with S. cerevisiae gene, added by getModelFromHomology
- H+ + NADPH + trans-hexacos-2-enoyl-CoA -> NADP(+) + hexacosanoyl-CoA in the endoplasmic reticulum membrane. trans-2-enoyl-CoA reductase (n-C26:0CoA) (EC 1.3.1.93), encoded by YALI0A04983g. Reaction included due to orthology with S. cerevisiae gene, added by getModelFromHomology
- H2O + butanoyl-CoA -> CoA + H+ + butyrate in the peroxisome. peroxisomal acyl-CoA thioesterase (4:0) (EC 3.1.2.2), encoded by YALI0F14729g. Reaction included due to orthology with S. cerevisiae gene, added by getModelFromHomology
- H2O + hexanoyl-CoA -> CoA + H+ + hexanoate in the peroxisome. peroxisomal acyl-CoA thioesterase (6:0) (EC 3.1.2.2), encoded by YALI0F14729g. Reaction included due to orthology with S. cerevisiae gene, added by getModelFromHomology
- H2O + palmitoleoyl-CoA -> CoA + H+ + palmitoleate in the peroxisome. peroxisomal acyl-CoA thioesterase (16:1) (EC 3.1.2.2), encoded by YALI0F14729g. Reaction included due to orthology with S. cerevisiae gene, added by getModelFromHomology
- H2O + oleoyl-CoA -> CoA + H+ + oleate in the peroxisome. peroxisomal acyl-CoA thioesterase (18:1) (EC 3.1.2.2), encoded by YALI0F14729g. Reaction included due to orthology with S. cerevisiae gene, added by getModelFromHomology
- H+ + oxygen + NADH + oleoyl-CoA -> 2 H2O + NAD + linoleoyl-CoA in the endoplasmic reticulum membrane. oleoyl-CoA desaturase (n-C18:1CoA - n-C18:2CoA), ER membrane (EC 1.14.19.1), encoded by YALI0C05951g. Manual curation from iYali4

Subsystem: Fatty acid elongation